# Cardiolipin Biosynthesis CL(20:4(5Z,8Z,11Z,14Z)/20:3(5Z,8Z,11Z)/18:2(9Z,12Z)/16:1(9Z)) (SMP0029696, PW030573)

Organism: Homo sapiens
Category: Metabolite Pathway / Metabolic

## Summary
Cardiolipin (CL) is an important component of the inner mitochondrial membrane where it constitutes about 20% of the total lipid composition. It is essential for the optimal function of numerous enzymes that are involved in mitochondrial energy metabolism. (Wikipedia) Cardiolipin biosynthesis occurs mainly in the mitochondria, but there also exists an alternative synthesis route for CDP-diacylglycerol that takes place in the endoplasmic reticulum. This second route may supplement this pathway. All membrane-localized enzymes are coloured dark green in the image. First, dihydroxyacetone phosphate (or glycerone phosphate) from glycolysis is used by the cytosolic enzyme glycerol-3-phosphate dehydrogenase [NAD(+)] to synthesize sn-glycerol 3-phosphate. Second, the mitochondrial outer membrane enzyme glycerol-3-phosphate acyltransferase esterifies an acyl-group to the sn-1 position of sn-glycerol 3-phosphate to form 1-acyl-sn-glycerol 3-phosphate (lysophosphatidic acid or LPA). Third, the enzyme 1-acyl-sn-glycerol-3-phosphate acyltransferase converts LPA into phosphatidic acid (PA or 1,2-diacyl-sn-glycerol 3-phosphate) by esterifying an acyl-group to the sn-2 position of the glycerol backbone. PA is then transferred to the inner mitochondrial membrane to continue cardiolipin synthesis. Fourth, magnesium-dependent phosphatidate cytidylyltransferase catalyzes the conversion of PA into CDP-diacylglycerol. Fifth, CDP-diacylglycerol--glycerol-3-phosphate 3-phosphatidyltransferase synthesizes phosphatidylglycerophosphate (PGP). Sixth, phosphatidylglycerophosphatase and protein-tyrosine phosphatase dephosphorylates PGP to form phosphatidylglycerol (PG). Last, cardiolipin synthase catalyzes the synthesis of cardiolipin by transferring a phosphatidyl group from a second CDP-diacylglycerol to PG. It requires a divalent metal cation cofactor.

## Reactions
1. NADH + Dihydroxyacetone phosphate + Hydrogen Ion => NAD + Glycerol 3-phosphate; enzyme: Glycerol-3-phosphate dehydrogenase [NAD(+)], cytoplasmic (GPD1)
2. Arachidonyl-CoA + Glycerol 3-phosphate => Coenzyme A + LPA(20:4(5Z,8Z,11Z,14Z)/0:0); enzyme: Glycerol-3-phosphate acyltransferase 1, mitochondrial (GPAM)
3. LPA(20:4(5Z,8Z,11Z,14Z)/0:0) + Meadoyl-CoA => Coenzyme A + PA(20:4(5Z,8Z,11Z,14Z)/20:3(5Z,8Z,11Z)); enzyme: 1-acyl-sn-glycerol-3-phosphate acyltransferase epsilon (AGPAT5)
4. Cytidine triphosphate + PA(20:4(5Z,8Z,11Z,14Z)/20:3(5Z,8Z,11Z)) => CDP-DG(20:4(5Z,8Z,11Z,14Z)/20:3(5Z,8Z,11Z)) + Pyrophosphate; enzyme: Phosphatidate cytidylyltransferase 2 (CDS2); EC 2.7.7.41
5. CDP-DG(20:4(5Z,8Z,11Z,14Z)/20:3(5Z,8Z,11Z)) + Glycerol 3-phosphate => Cytidine monophosphate + PGP(20:4(5Z,8Z,11Z,14Z)/20:3(5Z,8Z,11Z)); enzyme: CDP-diacylglycerol--glycerol-3-phosphate 3-phosphatidyltransferase, mitochondrial (PGS1); EC 2.7.8.5
6. Water + PGP(20:4(5Z,8Z,11Z,14Z)/20:3(5Z,8Z,11Z)) => PG(20:4(5Z,8Z,11Z,14Z)/20:3(5Z,8Z,11Z)) + Phosphate; enzyme: Phosphatidylglycerophosphatase and protein-tyrosine phosphatase 1 (PTPMT1)
7. CDP-DG(18:2(9Z,12Z)/16:1(9Z)) + PG(20:4(5Z,8Z,11Z,14Z)/20:3(5Z,8Z,11Z)) => Cytidine monophosphate + CL(20:4(5Z,8Z,11Z,14Z)/20:3(5Z,8Z,11Z)/18:2(9Z,12Z)/16:1(9Z)); enzyme: Cardiolipin synthase (CRLS1)

## Linked pathways
Glycolysis via Dihydroxyacetone phosphate

## Proteins
Phosphatidate cytidylyltransferase 2 (CDS2, O95674); Cardiolipin synthase (CRLS1, Q9UJA2); CDP-diacylglycerol--glycerol-3-phosphate 3-phosphatidyltransferase, mitochondrial (PGS1, Q32NB8); Glycerol-3-phosphate acyltransferase 1, mitochondrial (GPAM, Q9HCL2); Glycerol-3-phosphate dehydrogenase [NAD(+)], cytoplasmic (GPD1, P21695); Phosphatidylglycerophosphatase and protein-tyrosine phosphatase 1 (PTPMT1, Q8WUK0); 1-acyl-sn-glycerol-3-phosphate acyltransferase epsilon (AGPAT5, Q9NUQ2)

## Metabolites
Arachidonyl-CoA; CDP-DG(18:2(9Z,12Z)/16:1(9Z)); CDP-DG(20:4(5Z,8Z,11Z,14Z)/20:3(5Z,8Z,11Z)); CL(20:4(5Z,8Z,11Z,14Z)/20:3(5Z,8Z,11Z)/18:2(9Z,12Z)/16:1(9Z)); Coenzyme A; Cytidine monophosphate; Cytidine triphosphate; Dihydroxyacetone phosphate; Glycerol 3-phosphate; Hydrogen Ion; LPA(20:4(5Z,8Z,11Z,14Z)/0:0); Meadoyl-CoA; NAD; NADH; PA(20:4(5Z,8Z,11Z,14Z)/20:3(5Z,8Z,11Z)); PG(20:4(5Z,8Z,11Z,14Z)/20:3(5Z,8Z,11Z)); PGP(20:4(5Z,8Z,11Z,14Z)/20:3(5Z,8Z,11Z)); Phosphate; Pyrophosphate; Water

## References
PMID 16678169, PMID 21173190, PMID 22409430, PMID 18238778, PMID 16460752, PMID 24549054, PMID 7772607, PMID 14702039, PMID 17974005